AGORA2 Streptococcus equi subsp zooepidemicus MGCS10565: Glutamate metabolism
Organism: Streptococcus equi subsp zooepidemicus MGCS10565
4 reactions and 3 genes.

1. glutamate racemase, EC 5.1.1.3
   D-Glutamate <=> L-glutamate  (cytosol)
   Genes: 552526.8.1682.peg

2. Glutamine Synthetase, EC 6.3.1.2
   ATP + L-glutamate + Ammonium => ADP + L-glutamine + H+ + phosphate  (cytosol)
   Genes: 552526.8.289_18.peg

3. glutamate dehydrogenase (NADP), EC 1.4.1.4
   L-glutamate + H2O + NADP+ <=> 2-Oxoglutarate + H+ + NADPH + Ammonium  (cytosol)
   Genes: SEZ_RS05345

4. 1-pyrroline-5-carboxylate dehydrogenase, EC 1.5.1.12
   1-Pyrroline-5-carboxylate + 2 H2O + NAD+ => L-glutamate + H+ + NADH  (cytosol)

Genes: 552526.8.289_18.peg, SEZ_RS05345, 552526.8.1682.peg